# Cardiolipin Biosynthesis CL(13:0/a-17:0/21:0/21:0) (SMP0271193)

Organism: Mus musculus
Category: Metabolite Pathway / Metabolic

## Description
Cardiolipin (CL) is an important component of the inner mitochondrial membrane where it constitutes about 20% of the total lipid composition. It is essential for the optimal function of numerous enzymes that are involved in mitochondrial energy metabolism (Wikipedia). Cardiolipin biosynthesis occurs mainly in the mitochondria, but there also exists an alternative synthesis route for CDP-diacylglycerol that takes place in the endoplasmic reticulum. This second route may supplement this pathway. All membrane-localized enzymes are coloured dark green in the image. First, dihydroxyacetone phosphate (or glycerone phosphate) from glycolysis is used by the cytosolic enzyme glycerol-3-phosphate dehydrogenase [NAD(+)] to synthesize sn-glycerol 3-phosphate. Second, the mitochondrial outer membrane enzyme glycerol-3-phosphate acyltransferase esterifies an acyl-group to the sn-1 position of sn-glycerol 3-phosphate to form 1-acyl-sn-glycerol 3-phosphate (lysophosphatidic acid or LPA). Third, the enzyme 1-acyl-sn-glycerol-3-phosphate acyltransferase converts LPA into phosphatidic acid (PA or 1,2-diacyl-sn-glycerol 3-phosphate) by esterifying an acyl-group to the sn-2 position of the glycerol backbone. PA is then transferred to the inner mitochondrial membrane to continue cardiolipin synthesis. Fourth, magnesium-dependent phosphatidate cytidylyltransferase catalyzes the conversion of PA into CDP-diacylglycerol. Fifth, CDP-diacylglycerol--glycerol-3-phosphate 3-phosphatidyltransferase synthesizes phosphatidylglycerophosphate (PGP). Sixth, phosphatidylglycerophosphatase and protein-tyrosine phosphatase dephosphorylates PGP to form phosphatidylglycerol (PG). Last, cardiolipin synthase catalyzes the synthesis of cardiolipin by transferring a phosphatidyl group from a second CDP-diacylglycerol to PG. It requires a divalent metal cation cofactor.

## References
PMID 3027100, PMID 3755721, PMID 3015943, PMID 1721057, PMID 16682971, PMID 16141072